Hyphomicrobium-nitrativorans (paromita98/RECONSTRUCTION-OF-GENOME-SCALE-METABOLIC-MODEL): NAD biosynthesis from 2-amino-3-carboxymuconate semialdehyde
Organism: Hyphomicrobium nitrativorans
5 reactions and 1 gene.

- ATP + Nicotinamide ribonucleotide <-> NAD + PPi in the cytosol. ATP:nicotinamide-nucleotide adenylyltransferase (EC 2.7.7.18), no gene assigned. KEGG R00137; MetaNetX MNXR95841.
- H+ + PRPP + Quinolinate -> CO2 + PPi + Nicotinate ribonucleotide in the cytosol. Nicotinate-nucleotide:pyrophosphate phosphoribosyltransferase (carboxylating) (EC 2.4.2.19), no gene assigned. KEGG R03348; MetaNetX MNXR101980.
- ATP + Nicotinate ribonucleotide <-> PPi + Deamido-NAD in the cytosol. ATP:nicotinamide-nucleotide adenylyltransferase (EC 2.7.7.18), no gene assigned. KEGG R03005; MetaNetX MNXR101978.
- NH3 + ATP + Deamido-NAD -> 2 H+ + NAD + AMP + PPi in the cytosol. deamido-NAD+:ammonia ligase (AMP-forming) (EC 6.3.5.1), encoded by NC_022997_1_2936941_2935310. KEGG R00189; MetaNetX MNXR101897.
- H2O + ATP + L-Glutamine + Deamido-NAD -> 2 H+ + NAD + L-Glutamate + AMP + PPi in the cytosol. Deamido-NAD+:L-glutamine amido-ligase (AMP-forming) (EC 6.3.5.1), encoded by NC_022997_1_2936941_2935310. KEGG R00257; MetaNetX MNXR97678.